AOryzifermentans (Anna-cell/mimeco): L-glutamine biosynthesis I
Organism: an organism or community that the file does not name
3 reactions and 1 gene.

reaction | equation | compartment | EC | gene rule | PMID
rxn00187_c0: L-Glutamate:ammonia ligase (ADP-forming) | NH3 + ATP + L-Glutamate => Phosphate + H+ + ADP + L-Glutamine | cytosol | 6.3.1.2 | WP_003622499.1 | -
rxn31278_c0: glutamine synthetase, putative | NH3 + ATP + Undecaprenyl-diphospho-N-acetylmuramoyl-(N-acetylglucosamine)-L-alanyl-D-glutamyl-L-lysyl-D-alanyl-D-alanine => Phosphate + H+ + ADP + Undecaprenyl-diphospho-N-acetylmuramoyl-(N-acetylglucosamine)-L-alanyl-D-glutaminyl-L-lysyl-D-alanyl-D-alanine | cytosol | 6.3.1.2 | WP_003622499.1 | -
rxn31279_c0: glutamine synthetase, putative | NH3 + ATP + Undecaprenyl-diphospho-N-acetylmuramoyl--N-acetylglucosamine-L-ala-D-glu-meso-2-6-diaminopimeloyl-D-ala-D-ala => Phosphate + H+ + ADP + Undecaprenyl-diphospho-N-acetylmuramoyl-(N-acetylglucosamine)-L-alanyl-D-glutaminyl-meso-2,6-diaminopimeloyl-D-alanyl-D-alanine | cytosol | 6.3.1.2 | WP_003622499.1 | -